One subsystem of blankName (QuantitativeBiology/ai-hackathon-humangem), a genome-scale metabolic model of Homo sapiens: 24 reactions and 13 genes.

- 1827 ATP + 13 glycyl-tRNA(gly) + 1828 H2O + 63 L-alanyl-tRNA(ala) + 27 L-arginyl-tRNA(arg) + 17 L-asparaginyl-tRNA(asn) + 36 L-aspartyl-tRNA(asp) + 35 L-cysteinyl-tRNA(cys) + 20 L-glutaminyl-tRNA(gln) + 62 L-glutamyl-tRNA(glu) + 16 L-histidyl-tRNA(his) + 9 L-isoleucyl-tRNA(ile) + 64 L-leucyl-tRNA(leu) + 60 L-lysyl-tRNA(lys) + 7 L-methionyl-tRNA(met) + 35 L-phenylalanyl-tRNA(phe) + 24 L-prolyl-tRNA(pro) + 28 L-seryl-tRNA(ser) + 29 L-threonyl-tRNA(thr) + 2 L-tryptophanyl-tRNA(trp) + 19 L-tyrosyl-tRNA(tyr) + 43 L-valyl-tRNA(val) => 1827 ADP + albumin + 2425 H+ + 1827 Pi + 63 tRNA(ala) + 27 tRNA(arg) + 17 tRNA(asn) + 36 tRNA(asp) + 35 tRNA(cys) + 20 tRNA(gln) + 62 tRNA(glu) + 13 tRNA(gly) + 16 tRNA(his) + 9 tRNA(ile) + 64 tRNA(leu) + 60 tRNA(lys) + 7 tRNA(met) + 35 tRNA(phe) + 24 tRNA(pro) + 28 tRNA(ser) + 29 tRNA(thr) + 2 tRNA(trp) + 19 tRNA(tyr) + 43 tRNA(val) in the cytosol. MAR05151, encoded by ALB.
- 1269 ATP + 16 glycyl-tRNA(gly) + 1270 H2O + 34 L-alanyl-tRNA(ala) + 16 L-arginyl-tRNA(arg) + 19 L-asparaginyl-tRNA(asn) + 25 L-aspartyl-tRNA(asp) + 3 L-cysteinyl-tRNA(cys) + 17 L-glutaminyl-tRNA(gln) + 29 L-glutamyl-tRNA(glu) + 9 L-histidyl-tRNA(his) + 20 L-isoleucyl-tRNA(ile) + 59 L-leucyl-tRNA(leu) + 26 L-lysyl-tRNA(lys) + 14 L-methionyl-tRNA(met) + 25 L-phenylalanyl-tRNA(phe) + 16 L-prolyl-tRNA(pro) + 30 L-seryl-tRNA(ser) + 29 L-threonyl-tRNA(thr) + 3 L-tryptophanyl-tRNA(trp) + 9 L-tyrosyl-tRNA(tyr) + 24 L-valyl-tRNA(val) => 1269 ADP + antichymotrypsin + 1680 H+ + 1269 Pi + 34 tRNA(ala) + 16 tRNA(arg) + 19 tRNA(asn) + 25 tRNA(asp) + 3 tRNA(cys) + 17 tRNA(gln) + 29 tRNA(glu) + 16 tRNA(gly) + 9 tRNA(his) + 20 tRNA(ile) + 59 tRNA(leu) + 26 tRNA(lys) + 14 tRNA(met) + 25 tRNA(phe) + 16 tRNA(pro) + 30 tRNA(ser) + 29 tRNA(thr) + 3 tRNA(trp) + 9 tRNA(tyr) + 24 tRNA(val) in the cytosol. MAR05152, encoded by SERPINA3.
- 1254 ATP + 24 glycyl-tRNA(gly) + 1255 H2O + 26 L-alanyl-tRNA(ala) + 7 L-arginyl-tRNA(arg) + 19 L-asparaginyl-tRNA(asn) + 24 L-aspartyl-tRNA(asp) + 3 L-cysteinyl-tRNA(cys) + 18 L-glutaminyl-tRNA(gln) + 32 L-glutamyl-tRNA(glu) + 13 L-histidyl-tRNA(his) + 20 L-isoleucyl-tRNA(ile) + 51 L-leucyl-tRNA(leu) + 34 L-lysyl-tRNA(lys) + 10 L-methionyl-tRNA(met) + 27 L-phenylalanyl-tRNA(phe) + 19 L-prolyl-tRNA(pro) + 25 L-seryl-tRNA(ser) + 30 L-threonyl-tRNA(thr) + 3 L-tryptophanyl-tRNA(trp) + 6 L-tyrosyl-tRNA(tyr) + 27 L-valyl-tRNA(val) => 1254 ADP + antitrypsin + 1657 H+ + 1254 Pi + 26 tRNA(ala) + 7 tRNA(arg) + 19 tRNA(asn) + 24 tRNA(asp) + 3 tRNA(cys) + 18 tRNA(gln) + 32 tRNA(glu) + 24 tRNA(gly) + 13 tRNA(his) + 20 tRNA(ile) + 51 tRNA(leu) + 34 tRNA(lys) + 10 tRNA(met) + 27 tRNA(phe) + 19 tRNA(pro) + 25 tRNA(ser) + 30 tRNA(thr) + 3 tRNA(trp) + 6 tRNA(tyr) + 27 tRNA(val) in the cytosol. MAR05153, encoded by SERPINA1.
- 13683 ATP + 207 glycyl-tRNA(gly) + 13684 H2O + 275 L-alanyl-tRNA(ala) + 150 L-arginyl-tRNA(arg) + 247 L-asparaginyl-tRNA(asn) + 233 L-aspartyl-tRNA(asp) + 25 L-cysteinyl-tRNA(cys) + 230 L-glutaminyl-tRNA(gln) + 298 L-glutamyl-tRNA(glu) + 115 L-histidyl-tRNA(his) + 285 L-isoleucyl-tRNA(ile) + 533 L-leucyl-tRNA(leu) + 357 L-lysyl-tRNA(lys) + 79 L-methionyl-tRNA(met) + 224 L-phenylalanyl-tRNA(phe) + 171 L-prolyl-tRNA(pro) + 392 L-seryl-tRNA(ser) + 300 L-threonyl-tRNA(thr) + 37 L-tryptophanyl-tRNA(trp) + 151 L-tyrosyl-tRNA(tyr) + 252 L-valyl-tRNA(val) => 13683 ADP + apoB100 + 18220 H+ + 13683 Pi + 275 tRNA(ala) + 150 tRNA(arg) + 247 tRNA(asn) + 233 tRNA(asp) + 25 tRNA(cys) + 230 tRNA(gln) + 298 tRNA(glu) + 207 tRNA(gly) + 115 tRNA(his) + 285 tRNA(ile) + 533 tRNA(leu) + 357 tRNA(lys) + 79 tRNA(met) + 224 tRNA(phe) + 171 tRNA(pro) + 392 tRNA(ser) + 300 tRNA(thr) + 37 tRNA(trp) + 151 tRNA(tyr) + 252 tRNA(val) in the cytosol. MAR05154, encoded by APOB.
- 372 ATP + 6 glycyl-tRNA(gly) + 373 H2O + 11 L-alanyl-tRNA(ala) + 9 L-arginyl-tRNA(arg) + L-asparaginyl-tRNA(asn) + 8 L-aspartyl-tRNA(asp) + 2 L-cysteinyl-tRNA(cys) + 7 L-glutaminyl-tRNA(gln) + 5 L-glutamyl-tRNA(glu) + L-histidyl-tRNA(his) + 4 L-isoleucyl-tRNA(ile) + 20 L-leucyl-tRNA(leu) + 4 L-lysyl-tRNA(lys) + 5 L-methionyl-tRNA(met) + 3 L-phenylalanyl-tRNA(phe) + 9 L-prolyl-tRNA(pro) + 8 L-seryl-tRNA(ser) + 6 L-threonyl-tRNA(thr) + 4 L-tyrosyl-tRNA(tyr) + 11 L-valyl-tRNA(val) => 372 ADP + apo-[ACP] + 496 H+ + 372 Pi + 11 tRNA(ala) + 9 tRNA(arg) + tRNA(asn) + 8 tRNA(asp) + 2 tRNA(cys) + 7 tRNA(gln) + 5 tRNA(glu) + 6 tRNA(gly) + tRNA(his) + 4 tRNA(ile) + 20 tRNA(leu) + 4 tRNA(lys) + 5 tRNA(met) + 3 tRNA(phe) + 9 tRNA(pro) + 8 tRNA(ser) + 6 tRNA(thr) + 4 tRNA(tyr) + 11 tRNA(val) in the cytosol. MAR05155, no gene assigned.
- 261 ATP + 3 glycyl-tRNA(gly) + 262 H2O + 3 L-alanyl-tRNA(ala) + L-arginyl-tRNA(arg) + L-asparaginyl-tRNA(asn) + 13 L-aspartyl-tRNA(asp) + L-cysteinyl-tRNA(cys) + 3 L-glutaminyl-tRNA(gln) + 9 L-glutamyl-tRNA(glu) + L-histidyl-tRNA(his) + 8 L-isoleucyl-tRNA(ile) + 10 L-leucyl-tRNA(leu) + 7 L-lysyl-tRNA(lys) + 5 L-methionyl-tRNA(met) + 3 L-phenylalanyl-tRNA(phe) + 5 L-prolyl-tRNA(pro) + 3 L-seryl-tRNA(ser) + L-threonyl-tRNA(thr) + 4 L-tyrosyl-tRNA(tyr) + 6 L-valyl-tRNA(val) => 261 ADP + 334 H+ + mitoApo-[ACP] + 261 Pi + 3 tRNA(ala) + tRNA(arg) + tRNA(asn) + 13 tRNA(asp) + tRNA(cys) + 3 tRNA(gln) + 9 tRNA(glu) + 3 tRNA(gly) + tRNA(his) + 8 tRNA(ile) + 10 tRNA(leu) + 7 tRNA(lys) + 5 tRNA(met) + 3 tRNA(phe) + 5 tRNA(pro) + 3 tRNA(ser) + tRNA(thr) + 4 tRNA(tyr) + 6 tRNA(val) in the cytosol. MAR05156, no gene assigned.
- 249 ATP + 3 glycyl-tRNA(gly) + 250 H2O + 5 L-alanyl-tRNA(ala) + 4 L-arginyl-tRNA(arg) + L-asparaginyl-tRNA(asn) + 4 L-aspartyl-tRNA(asp) + 3 L-glutaminyl-tRNA(gln) + 8 L-glutamyl-tRNA(glu) + 4 L-isoleucyl-tRNA(ile) + 12 L-leucyl-tRNA(leu) + 9 L-lysyl-tRNA(lys) + 2 L-methionyl-tRNA(met) + 4 L-phenylalanyl-tRNA(phe) + 4 L-prolyl-tRNA(pro) + 9 L-seryl-tRNA(ser) + 3 L-threonyl-tRNA(thr) + L-tryptophanyl-tRNA(trp) + 7 L-valyl-tRNA(val) => 249 ADP + apoC1 + 333 H+ + 249 Pi + 5 tRNA(ala) + 4 tRNA(arg) + tRNA(asn) + 4 tRNA(asp) + 3 tRNA(gln) + 8 tRNA(glu) + 3 tRNA(gly) + 4 tRNA(ile) + 12 tRNA(leu) + 9 tRNA(lys) + 2 tRNA(met) + 4 tRNA(phe) + 4 tRNA(pro) + 9 tRNA(ser) + 3 tRNA(thr) + tRNA(trp) + 7 tRNA(val) in the cytosol. MAR05157, encoded by APOC1.
- 303 ATP + 5 glycyl-tRNA(gly) + 304 H2O + 7 L-alanyl-tRNA(ala) + 2 L-arginyl-tRNA(arg) + L-asparaginyl-tRNA(asn) + 4 L-aspartyl-tRNA(asp) + 8 L-glutaminyl-tRNA(gln) + 8 L-glutamyl-tRNA(glu) + L-isoleucyl-tRNA(ile) + 15 L-leucyl-tRNA(leu) + 6 L-lysyl-tRNA(lys) + 3 L-methionyl-tRNA(met) + 4 L-phenylalanyl-tRNA(phe) + 5 L-prolyl-tRNA(pro) + 9 L-seryl-tRNA(ser) + 10 L-threonyl-tRNA(thr) + L-tryptophanyl-tRNA(trp) + 5 L-tyrosyl-tRNA(tyr) + 7 L-valyl-tRNA(val) => 303 ADP + apoC2 + 400 H+ + 303 Pi + 7 tRNA(ala) + 2 tRNA(arg) + tRNA(asn) + 4 tRNA(asp) + 8 tRNA(gln) + 8 tRNA(glu) + 5 tRNA(gly) + tRNA(ile) + 15 tRNA(leu) + 6 tRNA(lys) + 3 tRNA(met) + 4 tRNA(phe) + 5 tRNA(pro) + 9 tRNA(ser) + 10 tRNA(thr) + tRNA(trp) + 5 tRNA(tyr) + 7 tRNA(val) in the cytosol. MAR05158, encoded by APOC2.
- 297 ATP + 3 glycyl-tRNA(gly) + 298 H2O + 15 L-alanyl-tRNA(ala) + 4 L-arginyl-tRNA(arg) + 7 L-aspartyl-tRNA(asp) + 6 L-glutaminyl-tRNA(gln) + 5 L-glutamyl-tRNA(glu) + L-histidyl-tRNA(his) + 11 L-leucyl-tRNA(leu) + 6 L-lysyl-tRNA(lys) + 3 L-methionyl-tRNA(met) + 4 L-phenylalanyl-tRNA(phe) + 3 L-prolyl-tRNA(pro) + 12 L-seryl-tRNA(ser) + 5 L-threonyl-tRNA(thr) + 3 L-tryptophanyl-tRNA(trp) + 2 L-tyrosyl-tRNA(tyr) + 9 L-valyl-tRNA(val) => 297 ADP + apoC3 + 394 H+ + 297 Pi + 15 tRNA(ala) + 4 tRNA(arg) + 7 tRNA(asp) + 6 tRNA(gln) + 5 tRNA(glu) + 3 tRNA(gly) + tRNA(his) + 11 tRNA(leu) + 6 tRNA(lys) + 3 tRNA(met) + 4 tRNA(phe) + 3 tRNA(pro) + 12 tRNA(ser) + 5 tRNA(thr) + 3 tRNA(trp) + 2 tRNA(tyr) + 9 tRNA(val) in the cytosol. MAR05159, encoded by APOC3.
- 8022 ATP + 262 glycyl-tRNA(gly) + 8023 H2O + 134 L-alanyl-tRNA(ala) + 134 L-arginyl-tRNA(arg) + 138 L-asparaginyl-tRNA(asn) + 176 L-aspartyl-tRNA(asp) + 48 L-cysteinyl-tRNA(cys) + 110 L-glutaminyl-tRNA(gln) + 186 L-glutamyl-tRNA(glu) + 62 L-histidyl-tRNA(his) + 104 L-isoleucyl-tRNA(ile) + 166 L-leucyl-tRNA(leu) + 154 L-lysyl-tRNA(lys) + 48 L-methionyl-tRNA(met) + 98 L-phenylalanyl-tRNA(phe) + 114 L-prolyl-tRNA(pro) + 278 L-seryl-tRNA(ser) + 182 L-threonyl-tRNA(thr) + 60 L-tryptophanyl-tRNA(trp) + 98 L-tyrosyl-tRNA(tyr) + 122 L-valyl-tRNA(val) => 8022 ADP + fibrinogen + 10622 H+ + 8022 Pi + 134 tRNA(ala) + 134 tRNA(arg) + 138 tRNA(asn) + 176 tRNA(asp) + 48 tRNA(cys) + 110 tRNA(gln) + 186 tRNA(glu) + 262 tRNA(gly) + 62 tRNA(his) + 104 tRNA(ile) + 166 tRNA(leu) + 154 tRNA(lys) + 48 tRNA(met) + 98 tRNA(phe) + 114 tRNA(pro) + 278 tRNA(ser) + 182 tRNA(thr) + 60 tRNA(trp) + 98 tRNA(tyr) + 122 tRNA(val) in the cytosol. MAR05160, encoded by FGA.
- 1218 ATP + 31 glycyl-tRNA(gly) + 1219 H2O + 30 L-alanyl-tRNA(ala) + 9 L-arginyl-tRNA(arg) + 21 L-asparaginyl-tRNA(asn) + 25 L-aspartyl-tRNA(asp) + 12 L-cysteinyl-tRNA(cys) + 17 L-glutaminyl-tRNA(gln) + 25 L-glutamyl-tRNA(glu) + 13 L-histidyl-tRNA(his) + 18 L-isoleucyl-tRNA(ile) + 31 L-leucyl-tRNA(leu) + 35 L-lysyl-tRNA(lys) + 5 L-methionyl-tRNA(met) + 8 L-phenylalanyl-tRNA(phe) + 21 L-prolyl-tRNA(pro) + 18 L-seryl-tRNA(ser) + 22 L-threonyl-tRNA(thr) + 8 L-tryptophanyl-tRNA(trp) + 21 L-tyrosyl-tRNA(tyr) + 36 L-valyl-tRNA(val) => 1218 ADP + 1618 H+ + haptoglobin + 1218 Pi + 30 tRNA(ala) + 9 tRNA(arg) + 21 tRNA(asn) + 25 tRNA(asp) + 12 tRNA(cys) + 17 tRNA(gln) + 25 tRNA(glu) + 31 tRNA(gly) + 13 tRNA(his) + 18 tRNA(ile) + 31 tRNA(leu) + 35 tRNA(lys) + 5 tRNA(met) + 8 tRNA(phe) + 21 tRNA(pro) + 18 tRNA(ser) + 22 tRNA(thr) + 8 tRNA(trp) + 21 tRNA(tyr) + 36 tRNA(val) in the cytosol. MAR05161, no gene assigned.
- 2430 ATP + 62 glycyl-tRNA(gly) + 2431 H2O + 37 L-alanyl-tRNA(ala) + 42 L-arginyl-tRNA(arg) + 40 L-asparaginyl-tRNA(asn) + 36 L-aspartyl-tRNA(asp) + 48 L-cysteinyl-tRNA(cys) + 31 L-glutaminyl-tRNA(gln) + 56 L-glutamyl-tRNA(glu) + 24 L-histidyl-tRNA(his) + 22 L-isoleucyl-tRNA(ile) + 48 L-leucyl-tRNA(leu) + 49 L-lysyl-tRNA(lys) + 11 L-methionyl-tRNA(met) + 21 L-phenylalanyl-tRNA(phe) + 69 L-prolyl-tRNA(pro) + 56 L-seryl-tRNA(ser) + 61 L-threonyl-tRNA(thr) + 19 L-tryptophanyl-tRNA(trp) + 30 L-tyrosyl-tRNA(tyr) + 48 L-valyl-tRNA(val) => 2430 ADP + 3239 H+ + 2430 Pi + plasminogen + 37 tRNA(ala) + 42 tRNA(arg) + 40 tRNA(asn) + 36 tRNA(asp) + 48 tRNA(cys) + 31 tRNA(gln) + 56 tRNA(glu) + 62 tRNA(gly) + 24 tRNA(his) + 22 tRNA(ile) + 48 tRNA(leu) + 49 tRNA(lys) + 11 tRNA(met) + 21 tRNA(phe) + 69 tRNA(pro) + 56 tRNA(ser) + 61 tRNA(thr) + 19 tRNA(trp) + 30 tRNA(tyr) + 48 tRNA(val) in the cytosol. MAR05162, encoded by PLG.
- 1866 ATP + 49 glycyl-tRNA(gly) + 1867 H2O + 42 L-alanyl-tRNA(ala) + 44 L-arginyl-tRNA(arg) + 25 L-asparaginyl-tRNA(asn) + 35 L-aspartyl-tRNA(asp) + 26 L-cysteinyl-tRNA(cys) + 26 L-glutaminyl-tRNA(gln) + 51 L-glutamyl-tRNA(glu) + 13 L-histidyl-tRNA(his) + 22 L-isoleucyl-tRNA(ile) + 51 L-leucyl-tRNA(leu) + 29 L-lysyl-tRNA(lys) + 9 L-methionyl-tRNA(met) + 21 L-phenylalanyl-tRNA(phe) + 33 L-prolyl-tRNA(pro) + 38 L-seryl-tRNA(ser) + 36 L-threonyl-tRNA(thr) + 14 L-tryptophanyl-tRNA(trp) + 21 L-tyrosyl-tRNA(tyr) + 37 L-valyl-tRNA(val) => 1866 ADP + 2475 H+ + 1866 Pi + prothrombin + 42 tRNA(ala) + 44 tRNA(arg) + 25 tRNA(asn) + 35 tRNA(asp) + 26 tRNA(cys) + 26 tRNA(gln) + 51 tRNA(glu) + 49 tRNA(gly) + 13 tRNA(his) + 22 tRNA(ile) + 51 tRNA(leu) + 29 tRNA(lys) + 9 tRNA(met) + 21 tRNA(phe) + 33 tRNA(pro) + 38 tRNA(ser) + 36 tRNA(thr) + 14 tRNA(trp) + 21 tRNA(tyr) + 37 tRNA(val) in the cytosol. MAR05163, encoded by F2.
- 2094 ATP + 52 glycyl-tRNA(gly) + 2095 H2O + 61 L-alanyl-tRNA(ala) + 27 L-arginyl-tRNA(arg) + 34 L-asparaginyl-tRNA(asn) + 45 L-aspartyl-tRNA(asp) + 40 L-cysteinyl-tRNA(cys) + 17 L-glutaminyl-tRNA(gln) + 42 L-glutamyl-tRNA(glu) + 19 L-histidyl-tRNA(his) + 15 L-isoleucyl-tRNA(ile) + 65 L-leucyl-tRNA(leu) + 58 L-lysyl-tRNA(lys) + 10 L-methionyl-tRNA(met) + 28 L-phenylalanyl-tRNA(phe) + 32 L-prolyl-tRNA(pro) + 41 L-seryl-tRNA(ser) + 30 L-threonyl-tRNA(thr) + 8 L-tryptophanyl-tRNA(trp) + 26 L-tyrosyl-tRNA(tyr) + 48 L-valyl-tRNA(val) => MAM00186c + 2094 ADP + 2790 H+ + 2094 Pi + 61 tRNA(ala) + 27 tRNA(arg) + 34 tRNA(asn) + 45 tRNA(asp) + 40 tRNA(cys) + 17 tRNA(gln) + 42 tRNA(glu) + 52 tRNA(gly) + 19 tRNA(his) + 15 tRNA(ile) + 65 tRNA(leu) + 58 tRNA(lys) + 10 tRNA(met) + 28 tRNA(phe) + 32 tRNA(pro) + 41 tRNA(ser) + 30 tRNA(thr) + 8 tRNA(trp) + 26 tRNA(tyr) + 48 tRNA(val) in the cytosol. MAR05164, encoded by TFRC.
- 951 ATP + 18 glycyl-tRNA(gly) + 952 H2O + 39 L-alanyl-tRNA(ala) + 34 L-arginyl-tRNA(arg) + L-asparaginyl-tRNA(asn) + 11 L-aspartyl-tRNA(asp) + 2 L-cysteinyl-tRNA(cys) + 32 L-glutaminyl-tRNA(gln) + 40 L-glutamyl-tRNA(glu) + 2 L-histidyl-tRNA(his) + 2 L-isoleucyl-tRNA(ile) + 41 L-leucyl-tRNA(leu) + 13 L-lysyl-tRNA(lys) + 8 L-methionyl-tRNA(met) + 4 L-phenylalanyl-tRNA(phe) + 8 L-prolyl-tRNA(pro) + 14 L-seryl-tRNA(ser) + 12 L-threonyl-tRNA(thr) + 8 L-tryptophanyl-tRNA(trp) + 4 L-tyrosyl-tRNA(tyr) + 24 L-valyl-tRNA(val) => 951 ADP + apoE + 1264 H+ + 951 Pi + 39 tRNA(ala) + 34 tRNA(arg) + tRNA(asn) + 11 tRNA(asp) + 2 tRNA(cys) + 32 tRNA(gln) + 40 tRNA(glu) + 18 tRNA(gly) + 2 tRNA(his) + 2 tRNA(ile) + 41 tRNA(leu) + 13 tRNA(lys) + 8 tRNA(met) + 4 tRNA(phe) + 8 tRNA(pro) + 14 tRNA(ser) + 12 tRNA(thr) + 8 tRNA(trp) + 4 tRNA(tyr) + 24 tRNA(val) in the cytosol. MAR05165, encoded by APOE.
- 801 ATP + 11 glycyl-tRNA(gly) + 802 H2O + 23 L-alanyl-tRNA(ala) + 17 L-arginyl-tRNA(arg) + 5 L-asparaginyl-tRNA(asn) + 16 L-aspartyl-tRNA(asp) + 19 L-glutaminyl-tRNA(gln) + 30 L-glutamyl-tRNA(glu) + 6 L-histidyl-tRNA(his) + 41 L-leucyl-tRNA(leu) + 22 L-lysyl-tRNA(lys) + 4 L-methionyl-tRNA(met) + 8 L-phenylalanyl-tRNA(phe) + 10 L-prolyl-tRNA(pro) + 16 L-seryl-tRNA(ser) + 12 L-threonyl-tRNA(thr) + 5 L-tryptophanyl-tRNA(trp) + 7 L-tyrosyl-tRNA(tyr) + 15 L-valyl-tRNA(val) => 801 ADP + apoA1 + 1061 H+ + 801 Pi + 23 tRNA(ala) + 17 tRNA(arg) + 5 tRNA(asn) + 16 tRNA(asp) + 19 tRNA(gln) + 30 tRNA(glu) + 11 tRNA(gly) + 6 tRNA(his) + 41 tRNA(leu) + 22 tRNA(lys) + 4 tRNA(met) + 8 tRNA(phe) + 10 tRNA(pro) + 16 tRNA(ser) + 12 tRNA(thr) + 5 tRNA(trp) + 7 tRNA(tyr) + 15 tRNA(val) in the cytosol. MAR05166 (EC 3.4.24.19), encoded by BMP1.
- 315 ATP + 5 glycyl-tRNA(gly) + 316 H2O + 8 L-alanyl-tRNA(ala) + 3 L-asparaginyl-tRNA(asn) + 7 L-aspartyl-tRNA(asp) + 5 L-cysteinyl-tRNA(cys) + 5 L-glutaminyl-tRNA(gln) + 10 L-glutamyl-tRNA(glu) + L-histidyl-tRNA(his) + 4 L-isoleucyl-tRNA(ile) + 6 L-leucyl-tRNA(leu) + 12 L-lysyl-tRNA(lys) + 3 L-methionyl-tRNA(met) + 9 L-phenylalanyl-tRNA(phe) + 3 L-prolyl-tRNA(pro) + 7 L-seryl-tRNA(ser) + 4 L-threonyl-tRNA(thr) + L-tryptophanyl-tRNA(trp) + L-tyrosyl-tRNA(tyr) + 11 L-valyl-tRNA(val) => 315 ADP + 415 H+ + 315 Pi + thioredoxin + 8 tRNA(ala) + 3 tRNA(asn) + 7 tRNA(asp) + 5 tRNA(cys) + 5 tRNA(gln) + 10 tRNA(glu) + 5 tRNA(gly) + tRNA(his) + 4 tRNA(ile) + 6 tRNA(leu) + 12 tRNA(lys) + 3 tRNA(met) + 9 tRNA(phe) + 3 tRNA(pro) + 7 tRNA(ser) + 4 tRNA(thr) + tRNA(trp) + tRNA(tyr) + 11 tRNA(val) in the cytosol. MAR05167, no gene assigned. PMID 14702039, 15164053, 16097034, 1874447, 1998498, 2176490, 2785919, 3170595.
- 498 ATP + 10 glycyl-tRNA(gly) + 499 H2O + 11 L-alanyl-tRNA(ala) + 9 L-arginyl-tRNA(arg) + 4 L-asparaginyl-tRNA(asn) + 12 L-aspartyl-tRNA(asp) + 3 L-cysteinyl-tRNA(cys) + 10 L-glutaminyl-tRNA(gln) + 6 L-glutamyl-tRNA(glu) + 3 L-histidyl-tRNA(his) + 9 L-isoleucyl-tRNA(ile) + 15 L-leucyl-tRNA(leu) + 11 L-lysyl-tRNA(lys) + 4 L-methionyl-tRNA(met) + 6 L-phenylalanyl-tRNA(phe) + 12 L-prolyl-tRNA(pro) + 8 L-seryl-tRNA(ser) + 12 L-threonyl-tRNA(thr) + 2 L-tryptophanyl-tRNA(trp) + 2 L-tyrosyl-tRNA(tyr) + 17 L-valyl-tRNA(val) => 498 ADP + 666 H+ + mitothioredoxin + 498 Pi + 11 tRNA(ala) + 9 tRNA(arg) + 4 tRNA(asn) + 12 tRNA(asp) + 3 tRNA(cys) + 10 tRNA(gln) + 6 tRNA(glu) + 10 tRNA(gly) + 3 tRNA(his) + 9 tRNA(ile) + 15 tRNA(leu) + 11 tRNA(lys) + 4 tRNA(met) + 6 tRNA(phe) + 12 tRNA(pro) + 8 tRNA(ser) + 12 tRNA(thr) + 2 tRNA(trp) + 2 tRNA(tyr) + 17 tRNA(val) in the cytosol. MAR05168, no gene assigned. PMID 10591208, 12032145, 12080052, 15461802, 15489334, 16195549.
- 855 ATP + 21 glycyl-tRNA(gly) + 856 H2O + 21 L-alanyl-tRNA(ala) + 20 L-arginyl-tRNA(arg) + 11 L-asparaginyl-tRNA(asn) + 10 L-aspartyl-tRNA(asp) + 5 L-cysteinyl-tRNA(cys) + 17 L-glutaminyl-tRNA(gln) + 22 L-glutamyl-tRNA(glu) + 6 L-histidyl-tRNA(his) + 10 L-isoleucyl-tRNA(ile) + 31 L-leucyl-tRNA(leu) + 19 L-lysyl-tRNA(lys) + 12 L-methionyl-tRNA(met) + 6 L-phenylalanyl-tRNA(phe) + 12 L-prolyl-tRNA(pro) + 20 L-seryl-tRNA(ser) + 12 L-threonyl-tRNA(thr) + 5 L-tryptophanyl-tRNA(trp) + 4 L-tyrosyl-tRNA(tyr) + 21 L-valyl-tRNA(val) => 855 ADP + 1147 H+ + 855 Pi + STAR + 21 tRNA(ala) + 20 tRNA(arg) + 11 tRNA(asn) + 10 tRNA(asp) + 5 tRNA(cys) + 17 tRNA(gln) + 22 tRNA(glu) + 21 tRNA(gly) + 6 tRNA(his) + 10 tRNA(ile) + 31 tRNA(leu) + 19 tRNA(lys) + 12 tRNA(met) + 6 tRNA(phe) + 12 tRNA(pro) + 20 tRNA(ser) + 12 tRNA(thr) + 5 tRNA(trp) + 4 tRNA(tyr) + 21 tRNA(val) in the cytosol. MAR05169, no gene assigned.
- 579 ATP + 13 glycyl-tRNA(gly) + 580 H2O + 10 L-alanyl-tRNA(ala) + 4 L-arginyl-tRNA(arg) + 3 L-asparaginyl-tRNA(asn) + 9 L-aspartyl-tRNA(asp) + 8 L-cysteinyl-tRNA(cys) + 4 L-glutaminyl-tRNA(gln) + 11 L-glutamyl-tRNA(glu) + 3 L-histidyl-tRNA(his) + 12 L-isoleucyl-tRNA(ile) + 28 L-leucyl-tRNA(leu) + 11 L-lysyl-tRNA(lys) + 4 L-methionyl-tRNA(met) + 5 L-phenylalanyl-tRNA(phe) + 19 L-prolyl-tRNA(pro) + 20 L-seryl-tRNA(ser) + 10 L-threonyl-tRNA(thr) + 3 L-tryptophanyl-tRNA(trp) + 4 L-tyrosyl-tRNA(tyr) + 12 L-valyl-tRNA(val) => 579 ADP + GM2A + 767 H+ + 579 Pi + 10 tRNA(ala) + 4 tRNA(arg) + 3 tRNA(asn) + 9 tRNA(asp) + 8 tRNA(cys) + 4 tRNA(gln) + 11 tRNA(glu) + 13 tRNA(gly) + 3 tRNA(his) + 12 tRNA(ile) + 28 tRNA(leu) + 11 tRNA(lys) + 4 tRNA(met) + 5 tRNA(phe) + 19 tRNA(pro) + 20 tRNA(ser) + 10 tRNA(thr) + 3 tRNA(trp) + 4 tRNA(tyr) + 12 tRNA(val) in the cytosol. MAR05170, no gene assigned.
- 975 ATP + 28 glycyl-tRNA(gly) + 976 H2O + 38 L-alanyl-tRNA(ala) + 23 L-arginyl-tRNA(arg) + 5 L-asparaginyl-tRNA(asn) + 14 L-aspartyl-tRNA(asp) + 6 L-cysteinyl-tRNA(cys) + 7 L-glutaminyl-tRNA(gln) + 15 L-glutamyl-tRNA(glu) + 10 L-histidyl-tRNA(his) + 6 L-isoleucyl-tRNA(ile) + 37 L-leucyl-tRNA(leu) + 14 L-lysyl-tRNA(lys) + 14 L-methionyl-tRNA(met) + 10 L-phenylalanyl-tRNA(phe) + 26 L-prolyl-tRNA(pro) + 25 L-seryl-tRNA(ser) + 10 L-threonyl-tRNA(thr) + 3 L-tryptophanyl-tRNA(trp) + 14 L-tyrosyl-tRNA(tyr) + 20 L-valyl-tRNA(val) => 975 ADP + apocytochrome-C + 1308 H+ + 975 Pi + 38 tRNA(ala) + 23 tRNA(arg) + 5 tRNA(asn) + 14 tRNA(asp) + 6 tRNA(cys) + 7 tRNA(gln) + 15 tRNA(glu) + 28 tRNA(gly) + 10 tRNA(his) + 6 tRNA(ile) + 37 tRNA(leu) + 14 tRNA(lys) + 14 tRNA(met) + 10 tRNA(phe) + 26 tRNA(pro) + 25 tRNA(ser) + 10 tRNA(thr) + 3 tRNA(trp) + 14 tRNA(tyr) + 20 tRNA(val) in the cytosol. MAR05171, no gene assigned.
- 1050 ATP + 18 glycyl-tRNA(gly) + 1051 H2O + 22 L-alanyl-tRNA(ala) + 12 L-arginyl-tRNA(arg) + 12 L-asparaginyl-tRNA(asn) + 26 L-aspartyl-tRNA(asp) + 6 L-cysteinyl-tRNA(cys) + 14 L-glutaminyl-tRNA(gln) + 15 L-glutamyl-tRNA(glu) + 9 L-histidyl-tRNA(his) + 12 L-isoleucyl-tRNA(ile) + 39 L-leucyl-tRNA(leu) + 18 L-lysyl-tRNA(lys) + 8 L-methionyl-tRNA(met) + 20 L-phenylalanyl-tRNA(phe) + 15 L-prolyl-tRNA(pro) + 31 L-seryl-tRNA(ser) + 25 L-threonyl-tRNA(thr) + 7 L-tryptophanyl-tRNA(trp) + 13 L-tyrosyl-tRNA(tyr) + 28 L-valyl-tRNA(val) => 1050 ADP + glycogenin + 1389 H+ + 1050 Pi + 22 tRNA(ala) + 12 tRNA(arg) + 12 tRNA(asn) + 26 tRNA(asp) + 6 tRNA(cys) + 14 tRNA(gln) + 15 tRNA(glu) + 18 tRNA(gly) + 9 tRNA(his) + 12 tRNA(ile) + 39 tRNA(leu) + 18 tRNA(lys) + 8 tRNA(met) + 20 tRNA(phe) + 15 tRNA(pro) + 31 tRNA(ser) + 25 tRNA(thr) + 7 tRNA(trp) + 13 tRNA(tyr) + 28 tRNA(val) in the cytosol. MAR05172, no gene assigned. PMID 10395894, 10721716, 15489334, 8602861, 8661012.
- 1425 ATP + 32 glycyl-tRNA(gly) + 1426 H2O + 34 L-alanyl-tRNA(ala) + 22 L-arginyl-tRNA(arg) + 20 L-asparaginyl-tRNA(asn) + 22 L-aspartyl-tRNA(asp) + 10 L-cysteinyl-tRNA(cys) + 13 L-glutaminyl-tRNA(gln) + 31 L-glutamyl-tRNA(glu) + 16 L-histidyl-tRNA(his) + 25 L-isoleucyl-tRNA(ile) + 38 L-leucyl-tRNA(leu) + 35 L-lysyl-tRNA(lys) + 7 L-methionyl-tRNA(met) + 21 L-phenylalanyl-tRNA(phe) + 20 L-prolyl-tRNA(pro) + 43 L-seryl-tRNA(ser) + 25 L-threonyl-tRNA(thr) + 9 L-tryptophanyl-tRNA(trp) + 17 L-tyrosyl-tRNA(tyr) + 35 L-valyl-tRNA(val) => 1425 ADP + 1904 H+ + LPL + 1425 Pi + 34 tRNA(ala) + 22 tRNA(arg) + 20 tRNA(asn) + 22 tRNA(asp) + 10 tRNA(cys) + 13 tRNA(gln) + 31 tRNA(glu) + 32 tRNA(gly) + 16 tRNA(his) + 25 tRNA(ile) + 38 tRNA(leu) + 35 tRNA(lys) + 7 tRNA(met) + 21 tRNA(phe) + 20 tRNA(pro) + 43 tRNA(ser) + 25 tRNA(thr) + 9 tRNA(trp) + 17 tRNA(tyr) + 35 tRNA(val) in the cytosol. MAR05174, no gene assigned.
- 0.6 alanine + 0.377 arginine + 0.2881 asparagine + 0.359 aspartate + 0.145 cysteine + 0.386 glutamate + 0.322 glutamine + 0.538 glycine + 0.143 histidine + 0.324 isoleucine + 0.564 leucine + 0.57 lysine + 0.138 methionine + 0.219 phenylalanine + 0.313 proline + 0.43 serine + 0.386 threonine + 0.044 tryptophan + 0.182 tyrosine + 0.416 valine => [protein] in the cytosol. PROTEIN_BS, no gene assigned.

Subsystem: Protein assembly